One subsystem of AGORA2 Escherichia coli P0302293 7, a genome-scale metabolic model of Escherichia coli P0302293 7, version 2.01: 20 reactions and 15 genes.

- Maltose + maltotriose -> D-glucose + Maltotetraose in the cytosol. Amylomaltase (maltotriose) (EC 2.4.1.25), encoded by ECP03022937_RS19005.
- Maltose + phosphate <-> beta D-Glucose 1-phosphate + D-glucose in the cytosol. Maltose phosphorylase (EC 2.4.1.8), encoded by ECP03022937_RS07855 and ECP03022937_RS07855.
- phosphate + Trehalose <-> beta D-Glucose 1-phosphate + D-glucose in the cytosol. alpha,alpha-Trehalose:orthophosphate beta-D-glucosyltransferase (EC 2.4.1.64), encoded by ECP03022937_RS07855 and ECP03022937_RS07855.
- Maltose + Maltotetraose -> D-glucose + maltopentaose in the cytosol. Amylomaltase (maltotetraose) (EC 2.4.1.25), encoded by ECP03022937_RS19005.
- Maltose + maltopentaose -> D-glucose + Maltohexaose in the cytosol. Amylomaltase (maltopentaose) (EC 2.4.1.25), encoded by ECP03022937_RS19005.
- Maltose + Maltohexaose -> D-glucose + maltoheptaose in the cytosol. Amylomaltase (maltohexaose) (EC 2.4.1.25), encoded by ECP03022937_RS19005.
- maltoheptaose + phosphate <-> D-Glucose 1-phosphate + Maltohexaose in the cytosol. Maltodextrin phosphorylase (maltoheptaose) (EC 2.4.1.1), encoded by ECP03022937_RS19010.
- maltopentaose + phosphate <-> D-Glucose 1-phosphate + Maltotetraose in the cytosol. Maltodextrin phosphorylase (maltopentaose) (EC 2.4.1.1), encoded by ECP03022937_RS19010.
- Maltohexaose + phosphate <-> D-Glucose 1-phosphate + maltopentaose in the cytosol. Maltodextrin phosphorylase (maltohexaose) (EC 2.4.1.1), encoded by ECP03022937_RS19010.
- cellobiose + H2O <-> 2 beta D-glucose in the cytosol. 1,4-beta-D-Glucan glucohydrolase, reversible (EC 3.2.1.21), encoded by ECP03022937_RS12220.
- ADP alpha-D-glucoside(2-) -> ADP + Glycogen + H+ in the cytosol. glycogen synthase (ADPGlc) (EC 2.4.1.21), encoded by ECP03022937_RS19080.
- Glycogen + phosphate -> D-Glucose 1-phosphate in the cytosol. glycogen phosphorylase, encoded by ECP03022937_RS19010 or ECP03022937_RS19075.
- H2O + Maltose -> 2 D-glucose in the cytosol. Alpha-Glucosidase (EC 3.2.1.20), encoded by ECP03022937_RS02055.
- H2O + Maltose 6-phosphate -> D-Glucose 6-phosphate + D-glucose in the cytosol. maltose-6-phosphate hydrolase (EC 3.2.1.122), encoded by ECP03022937_RS20605.
- D-Glucose 6-phosphate + UDPglucose -> H+ + alpha,alpha-Trehalose 6-phosphate + UDP in the cytosol. alpha,alpha-trehalose-phosphate synthase (UDP-forming) (EC 2.4.1.15), encoded by ECP03022937_RS10825.
- H2O + alpha,alpha-Trehalose 6-phosphate -> D-Glucose 6-phosphate + D-glucose in the cytosol. trehalose-6-phosphate hydrolase (EC 3.2.1.93), encoded by ECP03022937_RS23595.
- H2O + alpha,alpha-Trehalose 6-phosphate -> phosphate + Trehalose in the cytosol. trehalose-phosphatase (EC 3.1.3.12), encoded by ECP03022937_RS10830.
- H2O + Trehalose -> 2 D-glucose in the cytosol. Alpha, Alpha-Trehalase (EC 3.2.1.28), encoded by ECP03022937_RS07215 or ECP03022937_RS25725.
- Acetyl-CoA + Maltose <-> Acetyl-maltose + CoA in the cytosol. maltose O-acetyltransferase (EC 2.3.1.79), encoded by ECP03022937_RS02355.
- H2O + UDPglucose -> D-Glucose 1-phosphate + 2 H+ + UMP in the cytosol. UDPglucose Pyrophosphohydrolase (EC 3.6.1.45, 3.6.1.8, 3.6.1.9), encoded by ECP03022937_RS02465.

Subsystem: Starch and sucrose metabolism